SRR9275517.asm1 (Gibbons-Lab/2021_microbiome_course_data): Butanoate metabolism
Organism: an organism or community that the file does not name
11 reactions and 9 genes.
The model file names no subsystems; reactions are grouped by the subsystem or pathway that their identifiers have in BiGG, VMH, KEGG or MetaCyc, so a group may be only a fragment of its pathway.

reaction | equation | compartment | EC | gene rule | PMID
AAAN | Acetaldehyde + Acetyl-CoA + H+ + NADH <-> S-acetoin + CoA + NAD+ | cytosol | - | k141_16_59 | -
ALCD4y: Alcohol dehydrogenase (butanol) NADP depnedent | Butanol + NADP+ -> Butanal + H+ + NADPH | cytosol | 1.1.1.-, 1.1.1.1, 1.1.1.188, 1.1.1.2, 1.1.1.21 | k141_38_532 | -
BTS: Butanol synthase | Butanal + H+ + NADH <-> 1-Butanol + NAD+ | cytosol | 1.1.1.- | k141_16_105 or k141_24_62 or k141_38_532 | -
BTS_nadph: Butanol synthase (NADPH) | Butanal + H+ + NADPH -> 1-Butanol + NADP+ | cytosol | 1.1.1.-, 1.1.1.1, 1.1.1.188, 1.1.1.2, 1.1.1.21 | k141_38_449 or k141_38_532 | -
BDH: 3-HYDROXYBUTYRATE-DEHYDROGENASE-RXN | (R)-3-Hydroxybutanoate + NAD+ <-> Acetoacetate + H+ + NADH | cytosol | 1.1.1.30 | k141_38_214 | -
BNOCA | Butanoyl-CoA + H+ + NADPH -> Butanal + CoA + NADP+ | cytosol | - | k141_38_532 | -
BTCOARx: Butyryl-coA reductase (NADH) | Butanoyl-CoA + H+ + NADH -> Butanal + CoA + NAD+ | cytosol | 1.2.1.10, 1.2.1.57, 1.2.1.87 | k141_38_532 | -
BTDD_RR: R R  butanediol dehydrogenase | R R 2 3 Butanediol + NAD+ <-> R Acetoin + H+ + NADH | cytosol | 1.1.1.4 | k141_38_534 | -
BUTKr: Butyrate kinase | ATP + Butyrate (n-C4:0) <-> ADP + Butanoyl phosphate | cytosol | 2.7.2.7 | - | -
PBUTT: Phosphate butyryltransferase | Butanoyl-CoA + Phosphate <-> Butanoyl phosphate + CoA | cytosol | 2.3.1.19 | k141_38_146 | -
HCO3E: HCO3 equilibration reaction | CO2 + H2O <-> H+ + Bicarbonate | cytosol | 4.2.1.1 | k141_24_138 (can also be spontaneous) | -

Genes: k141_16_59, k141_38_532, k141_38_214, k141_38_534, k141_16_105, k141_24_62, k141_38_449, k141_24_138, k141_38_146